adenosylcobinamide-GDP salvage from cobinamide I in an organism or community that the file does not name
Subsystem of Mada85 (Talon-Jost/SynCom), a genome-scale metabolic model of an organism or community that the file does not name. It holds 4 reactions and 1 gene.

1. ATP:cob(I)yrinic acid-a,c-diamide Cobeta-adenosyltransferase, EC 2.5.1.17
   ATP + Cob(I)yrinate diamide ⇌ Triphosphate + Adenosyl cobyrinate diamide  (cytosol)
   Genes: gnl_DSMZ_unitig_0_quiver_consensus_857315_856725

2. ATP:cobinamide Cobeta-adenosyltransferase, EC 2.5.1.17
   ATP + Cobinamide ⇌ Triphosphate + Adenosyl cobinamide  (cytosol)
   Genes: gnl_DSMZ_unitig_0_quiver_consensus_857315_856725

3. ATP:cob(I)alamin Co-beta-adenosyltransferase, EC 2.5.1.17
   ATP + Cbl ⇌ Triphosphate + Calomide  (cytosol)
   Genes: gnl_DSMZ_unitig_0_quiver_consensus_857315_856725

4. cob(I)alamin adenosyltransferase, EC 2.5.1.17
   H2O + ATP + Cbl → PPi + Phosphate + H+ + Calomide  (cytosol)
   Genes: gnl_DSMZ_unitig_0_quiver_consensus_857315_856725